# Cardiolipin Biosynthesis CL(16:0/16:0/16:1(9Z)/16:1(9Z)) (SMP0077162, PW078178)

Organism: Bos taurus
Category: Metabolite Pathway / Metabolic
Propagated by homology from SMP0026965

## Summary
Cardiolipin (CL) is an important component of the inner mitochondrial membrane where it constitutes about 20% of the total lipid composition. It is essential for the optimal function of numerous enzymes that are involved in mitochondrial energy metabolism. (Wikipedia) Cardiolipin biosynthesis occurs mainly in the mitochondria, but there also exists an alternative synthesis route for CDP-diacylglycerol that takes place in the endoplasmic reticulum. This second route may supplement this pathway. All membrane-localized enzymes are coloured dark green in the image. First, dihydroxyacetone phosphate (or glycerone phosphate) from glycolysis is used by the cytosolic enzyme glycerol-3-phosphate dehydrogenase [NAD(+)] to synthesize sn-glycerol 3-phosphate. Second, the mitochondrial outer membrane enzyme glycerol-3-phosphate acyltransferase esterifies an acyl-group to the sn-1 position of sn-glycerol 3-phosphate to form 1-acyl-sn-glycerol 3-phosphate (lysophosphatidic acid or LPA). Third, the enzyme 1-acyl-sn-glycerol-3-phosphate acyltransferase converts LPA into phosphatidic acid (PA or 1,2-diacyl-sn-glycerol 3-phosphate) by esterifying an acyl-group to the sn-2 position of the glycerol backbone. PA is then transferred to the inner mitochondrial membrane to continue cardiolipin synthesis. Fourth, magnesium-dependent phosphatidate cytidylyltransferase catalyzes the conversion of PA into CDP-diacylglycerol. Fifth, CDP-diacylglycerol--glycerol-3-phosphate 3-phosphatidyltransferase synthesizes phosphatidylglycerophosphate (PGP). Sixth, phosphatidylglycerophosphatase and protein-tyrosine phosphatase dephosphorylates PGP to form phosphatidylglycerol (PG). Last, cardiolipin synthase catalyzes the synthesis of cardiolipin by transferring a phosphatidyl group from a second CDP-diacylglycerol to PG. It requires a divalent metal cation cofactor.

## Steps
1. NADH + Dihydroxyacetone phosphate + Hydrogen Ion => NAD + Glycerol 3-phosphate; catalyst: Glycerol-3-phosphate dehydrogenase [NAD(+)], cytoplasmic (GPD1)
2. Palmityl-CoA + Glycerol 3-phosphate => Coenzyme A + LPA(16:0/0:0); catalyst: Dihydroxyacetone phosphate acyltransferase (GNPAT)
3. Palmityl-CoA + LPA(16:0/0:0) => Coenzyme A + PA(16:0/16:0); catalyst: 1-acyl-sn-glycerol-3-phosphate acyltransferase delta (AGPAT4)
4. Transport: PA(16:0/16:0) [Mitochondrial Outer Membrane] => PA(16:0/16:0) [Mitochondrial Inner Membrane]
5. Cytidine triphosphate + PA(16:0/16:0) => Pyrophosphate + CDP-DG(16:0/16:0); catalyst: Phosphatidate cytidylyltransferase 2 (CDS2); EC 2.7.7.41
6. Glycerol 3-phosphate + CDP-DG(16:0/16:0) => Cytidine monophosphate + PGP(16:0/16:0); catalyst: CDP-diacylglycerol--glycerol-3-phosphate 3-phosphatidyltransferase, mitochondrial (PGS1); EC 2.7.8.5
7. Water + PGP(16:0/16:0) => PG(16:0/16:0) + Phosphate; catalyst: Protein tyrosine phosphatase, mitochondrial 1 (PTPMT1)
8. PG(16:0/16:0) + CDP-DG(16:1(9Z)/16:1(9Z)) => Cytidine monophosphate + CL(16:0/16:0/16:1(9Z)/16:1(9Z)); catalyst: CRLS1 protein (CRLS1)

## Linked pathways
Glycolysis via Dihydroxyacetone phosphate

## Proteins
Glycerol-3-phosphate dehydrogenase [NAD(+)], cytoplasmic (GPD1, Q5EA88); Phosphatidate cytidylyltransferase 2 (CDS2, A0JNC1); Dihydroxyacetone phosphate acyltransferase (GNPAT, A4IF87); CDP-diacylglycerol--glycerol-3-phosphate 3-phosphatidyltransferase, mitochondrial (PGS1, Q2KJ28); CRLS1 protein (CRLS1, A5PJS7); Protein tyrosine phosphatase, mitochondrial 1 (PTPMT1, Q2NKZ7); 1-acyl-sn-glycerol-3-phosphate acyltransferase delta (AGPAT4, Q5E9R2)

## Metabolites
CDP-DG(16:0/16:0); CDP-DG(16:1(9Z)/16:1(9Z)); CL(16:0/16:0/16:1(9Z)/16:1(9Z)); Coenzyme A; Cytidine monophosphate; Cytidine triphosphate; Dihydroxyacetone phosphate; Glycerol 3-phosphate; Hydrogen Ion; LPA(16:0/0:0); NAD; NADH; PA(16:0/16:0); PG(16:0/16:0); PGP(16:0/16:0); Palmityl-CoA; Phosphate; Pyrophosphate; Water

## References
PMID 22409430, PMID 16305752, PMID 19393038